A KEGG organism pathway
Organism: Alteromonas mediterranea DE (Prokaryotes > Bacteria > other Gammaproteobacteria > Alteromonas)
Derived from the reference map by orthology, which does not show that the pathway is active here.
Only part of this genome's gene assignments is listed here.

## Reactions
- Pyruvate + Thiamin diphosphate => 2-(alpha-Hydroxyethyl)thiamine diphosphate. Pyruvate + Thiamin diphosphate <=> 2-(alpha-Hydroxyethyl)thiamine diphosphate + CO2 (R00014, EC 1.2.4.1). Catalysed by pyruvate dehydrogenase E1 component: aceE (MADE_1014980).
- 2-(alpha-Hydroxyethyl)thiamine diphosphate + Enzyme N6-(lipoyl)lysine <=> [Dihydrolipoyllysine-residue acetyltransferase] S-acetyldihydrolipoyllysine + Thiamin diphosphate (R03270, EC 1.2.4.1). Catalysed by pyruvate dehydrogenase E1 component: aceE.
- Enzyme N6-(dihydrolipoyl)lysine <=> Enzyme N6-(lipoyl)lysine. Enzyme N6-(dihydrolipoyl)lysine + NAD+ <=> Enzyme N6-(lipoyl)lysine + NADH + H+ (R07618, EC 1.8.1.4). Catalysed by dihydrolipoyl dehydrogenase: MADE_1014970.
- Acetyl phosphate <=> Acetate. ATP + Acetate <=> ADP + Acetyl phosphate (R00315, EC 2.7.2.1). Catalysed by acetate kinase: MADE_1007120.
- Oxaloacetate <=> (S)-Malate. (S)-Malate + NAD+ <=> Oxaloacetate + NADH + H+ (R00342, EC 1.1.1.37). Catalysed by malate dehydrogenase: MADE_000001023020.
- Pyruvate <=> Phosphoenolpyruvate. ATP + Pyruvate + H2O <=> AMP + Phosphoenolpyruvate + Orthophosphate (R00199, EC 2.7.9.2). Catalysed by pyruvate, water dikinase: MADE_1008600.
- Acetate <=> Acetyl adenylate. ATP + Acetate <=> Diphosphate + Acetyl adenylate (R00316, EC 6.2.1.1). Catalysed by acetyl-CoA synthetase: MADE_000001023135.
- Acetyl adenylate <=> Acetyl-CoA. Acetyl adenylate + CoA <=> AMP + Acetyl-CoA (R00236, EC 6.2.1.1). Catalysed by acetyl-CoA synthetase: MADE_000001023135.
- Acetyl-CoA => Acetoacetyl-CoA. 2 Acetyl-CoA <=> CoA + Acetoacetyl-CoA (R00238, EC 2.3.1.9). Catalysed by acetyl-CoA C-acetyltransferase: MADE_1008455, MADE_1008785.
- Acetyl-CoA => (S)-Malate. (S)-Malate + CoA <=> Acetyl-CoA + H2O + Glyoxylate (R00472, EC 2.3.3.9). Catalysed by malate synthase: MADE_1013065.
- Acetyl-CoA => Malonyl-CoA. ATP + Acetyl-CoA + HCO3- <=> ADP + Orthophosphate + Malonyl-CoA (R00742, EC 6.4.1.2). Catalysed by acetyl-CoA carboxylase, biotin carboxylase subunit: MADE_1019665; acetyl-CoA carboxylase carboxyl transferase subunit alpha: MADE_1005395; acetyl-CoA carboxylase carboxyl transferase subunit beta: MADE_1011895; acetyl-CoA carboxylase biotin carboxyl carrier protein: MADE_1019660.
- Acetyl-CoA => alpha-Isopropylmalate. alpha-Isopropylmalate + CoA <=> Acetyl-CoA + 3-Methyl-2-oxobutanoic acid + H2O (R01213, EC 2.3.3.13). Catalysed by 2-isopropylmalate synthase: MADE_1004705.
- Oxaloacetate <=> Phosphoenolpyruvate. ATP + Oxaloacetate <=> ADP + Phosphoenolpyruvate + CO2 (R00341, EC 4.1.1.49). Catalysed by phosphoenolpyruvate carboxykinase (ATP): MADE_1019805.
- Acetaldehyde <=> Acetate. Acetaldehyde + NAD+ + H2O <=> Acetate + NADH + H+ (R00710, EC 1.2.1.3). Catalysed by aldehyde dehydrogenase (NAD+): MADE_1002940.

The pathway described above: Pyruvate metabolism - Alteromonas mediterranea DE
KEGG pathway amc00620
Class: Metabolism > Carbohydrate metabolism

## Modules complete in this genome
- Phosphate acetyltransferase-acetate kinase pathway, acetyl-CoA => acetate (M00579)
